Cholesterol metabolism in Treponema denticola ATCC 33520
Subsystem of AGORA2 Treponema denticola ATCC 33520, a genome-scale metabolic model of Treponema denticola ATCC 33520, version 2.01. It holds 4 reactions and 3 genes.

1. Dimethylallyltranstransferase, EC 2.5.1.1
   Dimethylallyl diphosphate + Isopentenyl diphosphate -> Geranyl diphosphate + Diphosphate  (cytosol)
   Genes: unknown gene and HMPREF9722_RS08715 and unknown genes

2. Geranyltranstransferase, EC 2.5.1.10
   Geranyl diphosphate + Isopentenyl diphosphate -> Farnesyl diphosphate + Diphosphate  (cytosol)
   Genes: unknown gene and HMPREF9722_RS08715 and unknown genes

3. Farnesyltranstransferase, EC 2.5.1.29
   Farnesyl diphosphate + Isopentenyl diphosphate -> 2-trans,6-trans,10-trans-geranylgeranyl diphosphate(3-) + Diphosphate  (cytosol)
   Genes: HMPREF9722_RS08715 or HMPREF9722_RS06850

4. Farnesyltranstransferase (Trans, Trans, Cis-Geranylgeranyl Diphosphate-Generating), EC 2.5.1.-
   Farnesyl diphosphate + Isopentenyl diphosphate -> Diphosphate + trans,trans,cis-Geranylgeranyl diphosphate  (cytosol)
   Genes: HMPREF9722_RS04995